Alanine and aspartate metabolism in Enterococcus cecorum DSM 20682 = ATCC 43198
Subsystem of AGORA 1.03 Enterococcus cecorum DSM 20682 = ATCC 43198, a genome-scale metabolic model of Enterococcus cecorum DSM 20682 = ATCC 43198. It holds 9 reactions and 9 genes.

- L-alanine ⇌ D-alanine in the cytosol. Alanine Racemase (EC 5.1.1.1), encoded by 1121864.3.peg.2019.
- 2 D-alanine + ATP → ADP + D-Alanyl-D-alanine + H+ + phosphate in the cytosol. D-alanine--D-alanine ligase (EC 6.3.2.4), encoded by unknown gene.
- N-acetyl-L-aspartate(2-) + H2O → acetate + L-aspartate(1-) in the cytosol. N-Acetyl-L-Aspartate Amidohydrolase (EC 3.5.1.14, 3.5.1.15), encoded by g.29600.CDS.665.
- L-aspartate(1-) + ATP + L-citrulline ⇌ AMP + N(omega)-(L-Arginino)succinate + H+ + Diphosphate in the cytosol. argininosuccinate synthase, reversible, encoded by 1121864.3.peg.2054.
- N(omega)-(L-Arginino)succinate ⇌ L-argininium(1+) + Fumarate in the cytosol. Argininosuccinate Lyase (EC 4.3.2.1), encoded by 1121864.3.peg.2055.
- L-aspartate(1-) + ATP + L-glutamine + H2O → AMP + L-asparagine + L-glutamate(1-) + H+ + Diphosphate in the cytosol. Asparagine Synthase (Glutamine-Hydrolysing) (EC 6.3.5.4), encoded by 1121864.3.peg.1330.
- L-asparagine + H2O → L-aspartate(1-) + Ammonium in the cytosol. L-Asparagine Amidohydrolase / Cyanoamino Acid Metabolism / Nitrogen Metabolism Ec:3.5.1.1 Ec:3.5.1.38, encoded by 1121864.3.peg.712.
- L-aspartate(1-) → Fumarate + Ammonium in the cytosol. L-aspartase (EC 4.3.1.1), encoded by 1121864.3.peg.2169.
- 2-Oxoglutarate + L-aspartate(1-) ⇌ L-glutamate(1-) + Oxaloacetate in the cytosol. Aspartate Transaminase (EC 2.6.1.1), encoded by 1121864.3.peg.406 or 1121864.3.peg.648.

Genes: 1121864.3.peg.2019, 1121864.3.peg.2055, 1121864.3.peg.2054, 1121864.3.peg.1330, 1121864.3.peg.2169, 1121864.3.peg.406, 1121864.3.peg.648, g.29600.CDS.665, 1121864.3.peg.712